One subsystem of Clostridium_sp_M62 (aitorres2/Analysis-of-Metabolic-Interactions-in-a-Synthetic-Consortium-Including-Butyrogenic-Gut-Microbes), a genome-scale metabolic model of an organism or community that the file does not name: 3 reactions and 3 genes.

1. 1-Deoxy-D-xylulose-5-phosphate pyruvate-lyase (carboxylating), EC 2.2.1.7, 4.1.3.37
   H+ + Pyruvate + Glyceraldehyde3-phosphate → CO2 + 1-deoxy-D-xylulose5-phosphate  (cytosol)
   Genes: contig_36_149769_147898
   KEGG R05636; MetaNetX MNXR97831

2. RXN-9787, EC 2.8.1.7
   L-Cysteine + a [ThiI sulfur-carrier protein]-L-cysteine → L-Alanine + a ThiI persulfide  (cytosol)
   Genes: contig_12_475443_474268 or contig_29_160601_159465

3. RXN-9788, EC 2.8.1.7
   2 Reducedferredoxin + a ThiI persulfide + Adenylated-ThiS-Proteins → AMP + 2 Oxidizedferredoxin + a [ThiI sulfur-carrier protein]-L-cysteine + C-terminal Gly-NH-CH(2)-C(O)SH residue  (cytosol)
   Genes: contig_12_475443_474268 or contig_29_160601_159465

Subsystem: THIAZOLE-SYN-GS1